lane122s000527_megahit (franciscozorrilla/soil_auxo): Glycerophospholipid metabolism
Organism: an organism or community that the file does not name
121 reactions and 12 genes.
The model file names no subsystems; reactions are grouped by the subsystem or pathway that their identifiers have in BiGG, VMH, KEGG or MetaCyc, so a group may be only a fragment of its pathway.

reaction | equation | compartment | EC | gene rule | PMID
2-acyl-glycerophospho-ethanolamine acyltransferase (n-C12:0) | 2-Acyl-sn-glycero-3-phosphoethanolamine (n-C12:0) + ATP + Dodecanoate (n-C12:0) => AMP + Phosphatidylethanolamine (didodecanoyl, n-C12:0) + Diphosphate | cytosol | - | k141_43_flag_1_multi_199_7221_len_358974_260 | -
2-acyl-glycerophospho-ethanolamine acyltransferase (n-C14:0) | 2-Acyl-sn-glycero-3-phosphoethanolamine (n-C14:0) + ATP + Tetradecanoate (n-C14:0) => AMP + Phosphatidylethanolamine (ditetradecanoyl, n-C14:0) + Diphosphate | cytosol | - | k141_43_flag_1_multi_199_7221_len_358974_260 | -
2-acyl-glycerophospho-ethanolamine acyltransferase (n-C14:1) | 2-Acyl-sn-glycero-3-phosphoethanolamine (n-C14:1) + ATP + Tetradecenoate (n-C14:1) => AMP + Phosphatidylethanolamine (ditetradec-7-enoyl, n-C14:1) + Diphosphate | cytosol | - | k141_43_flag_1_multi_199_7221_len_358974_260 | -
2-acyl-glycerophospho-ethanolamine acyltransferase (n-C16:0) | 2-Acyl-sn-glycero-3-phosphoethanolamine (n-C16:0) + ATP + Hexadecanoate (n-C16:0) => AMP + Phosphatidylethanolamine (dihexadecanoyl, n-C16:0) + Diphosphate | cytosol | 2.3.1.40 | k141_43_flag_1_multi_199_7221_len_358974_260 | -
2-acyl-glycerophospho-ethanolamine acyltransferase (n-C16:1) | 2-Acyl-sn-glycero-3-phosphoethanolamine (n-C16:1) + ATP + Hexadecenoate (n-C16:1) => AMP + Phosphatidylethanolamine (dihexadec-9enoyl, n-C16:1) + Diphosphate | cytosol | - | k141_43_flag_1_multi_199_7221_len_358974_260 | -
2-acyl-glycerophospho-ethanolamine acyltransferase (n-C18:0) | 2-Acyl-sn-glycero-3-phosphoethanolamine (n-C18:0) + ATP + Octadecanoate (n-C18:0) => AMP + Phosphatidylethanolamine (dioctadecanoyl, n-C18:0) + Diphosphate | cytosol | 2.3.1.40 | k141_43_flag_1_multi_199_7221_len_358974_260 | -
2-acyl-glycerophospho-ethanolamine acyltransferase (n-C18:1) | 2-Acyl-sn-glycero-3-phosphoethanolamine (n-C18:1) + ATP + Octadecenoate (n-C18:1) => AMP + Phosphatidylethanolamine (dioctadec-11-enoyl, n-C18:1) + Diphosphate | cytosol | - | k141_43_flag_1_multi_199_7221_len_358974_260 | -
2-acyl-glycerophospho-glycerol acyltransferase (n-C12:0) | 2-Acyl-sn-glycero-3-phosphoglycerol (n-C12:0) + ATP + Dodecanoate (n-C12:0) => AMP + Phosphatidylglycerol (didodecanoyl, n-C12:0) + Diphosphate | cytosol | - | k141_43_flag_1_multi_199_7221_len_358974_260 | -
2-acyl-glycerophospho-glycerol acyltransferase (n-C14:0) | 2-Acyl-sn-glycero-3-phosphoglycerol (n-C14:0) + ATP + Tetradecanoate (n-C14:0) => AMP + Phosphatidylglycerol (ditetradecanoyl, n-C14:0) + Diphosphate | cytosol | - | k141_43_flag_1_multi_199_7221_len_358974_260 | -
2-acyl-glycerophospho-glycerol acyltransferase (n-C14:1) | 2-Acyl-sn-glycero-3-phosphoglycerol (n-C14:1) + ATP + Tetradecenoate (n-C14:1) => AMP + Phosphatidylglycerol (ditetradec-7-enoyl, n-C14:1) + Diphosphate | cytosol | - | k141_43_flag_1_multi_199_7221_len_358974_260 | -
2-acyl-glycerophospho-glycerol acyltransferase (n-C16:0) | 2-Acyl-sn-glycero-3-phosphoglycerol (n-C16:0) + ATP + Hexadecanoate (n-C16:0) => AMP + Phosphatidylglycerol (dihexadecanoyl, n-C16:0) + Diphosphate | cytosol | - | k141_43_flag_1_multi_199_7221_len_358974_260 | -
2-acyl-glycerophospho-glycerol acyltransferase (n-C16:1) | 2-Acyl-sn-glycero-3-phosphoglycerol (n-C16:1) + ATP + Hexadecenoate (n-C16:1) => AMP + Phosphatidylglycerol (dihexadec-9-enoyl, n-C16:1) + Diphosphate | cytosol | - | k141_43_flag_1_multi_199_7221_len_358974_260 | -
2-acyl-glycerophospho-glycerol acyltransferase (n-C18:0) | 2-Acyl-sn-glycero-3-phosphoglycerol (n-C18:0) + ATP + Octadecanoate (n-C18:0) => AMP + Phosphatidylglycerol (dioctadecanoyl, n-C18:0) + Diphosphate | cytosol | - | k141_43_flag_1_multi_199_7221_len_358974_260 | -
2-acyl-glycerophospho-glycerol acyltransferase (n-C18:1) | 2-Acyl-sn-glycero-3-phosphoglycerol (n-C18:1) + ATP + Octadecenoate (n-C18:1) => AMP + Phosphatidylglycerol (dioctadec-11-enoyl, n-C18:1) + Diphosphate | cytosol | - | k141_43_flag_1_multi_199_7221_len_358974_260 | -
Acyl-(acyl carrier protein):phosphate acyltransferase (C12:0) | Dodecanoyl-ACP (n-C12:0ACP) + H+ + Phosphate => Acyl carrier protein + Dodecanoly-phosphate (n-C12:0) | cytosol | - | k141_34_flag_1_multi_208_0000_len_261654_22 | -
Acyl-phosphate:glycerol-3-phosphate acyltransferase (C12:0) | Dodecanoly-phosphate (n-C12:0) + Glycerol 3-phosphate => 1-dodecanoyl-sn-glycerol 3-phosphate + H+ + Phosphate | cytosol | - | - | -
1-tetradecanoyl-sn-glycerol 3-phosphate O-acyltransferase (n-C12:0) | 1-dodecanoyl-sn-glycerol 3-phosphate + Dodecanoyl-ACP (n-C12:0ACP) => Acyl carrier protein + 1,2-didodecanoyl-sn-glycerol 3-phosphate | cytosol | 2.3.1.51 | k141_31_flag_1_multi_201_0000_len_189515_34 | -
CDP-diacylglycerol synthetase (n-C12:0) | CTP + H+ + 1,2-didodecanoyl-sn-glycerol 3-phosphate => CDP-1,2-didodecanoylglycerol + Diphosphate | cytosol | 2.7.7.41 | - | -
Phosphatidylglycerol synthase (n-C12:0) | CDP-1,2-didodecanoylglycerol + Glycerol 3-phosphate => CMP + H+ + Phosphatidylglycerophosphate (didodecanoyl, n-C12:0) | cytosol | 2.7.8.5 | k141_9_flag_0_multi_219_9628_len_70833_36 | -
Phosphatidylglycerol phosphate phosphatase (n-C14:0) | H2O + Phosphatidylglycerophosphate (didodecanoyl, n-C12:0) => Phosphatidylglycerol (didodecanoyl, n-C12:0) + Phosphate | cytosol | 3.1.3.27 | k141_30_flag_0_multi_214_9835_len_155476_139 or k141_33_flag_1_multi_202_0000_len_348664_251 | -
Phosphatidylserine syntase (n-C12:0) | CDP-1,2-didodecanoylglycerol + L-Serine => CMP + H+ + Phosphatidylserine (didodecanoyl, n-C12:0) | cytosol | 2.7.8.8 | - | -
Phosphatidylserine decarboxylase (n-C12:0) | H+ + Phosphatidylserine (didodecanoyl, n-C12:0) => CO2 + Phosphatidylethanolamine (didodecanoyl, n-C12:0) | cytosol | 4.1.1.65 | - | -
Phosphatidate phosphatase (n-C12:0) | H2O + 1,2-didodecanoyl-sn-glycerol 3-phosphate => 1,2-Diacyl-sn-glycerol (didodecanoyl, n-C12:0) + Phosphate | cytosol | - | k141_33_flag_1_multi_202_0000_len_348664_251 | -
Diacylglycerol kinase (n-C12:0) | 1,2-Diacyl-sn-glycerol (didodecanoyl, n-C12:0) + ATP => ADP + H+ + 1,2-didodecanoyl-sn-glycerol 3-phosphate | cytosol | - | k141_30_flag_0_multi_214_9835_len_155476_63 | -
Acyl-(acyl carrier protein):phosphate acyltransferase (C14:1) | H+ + Phosphate + Cis-tetradec-7-enoyl-[acyl-carrier protein] (n-C14:1) => Acyl carrier protein + Tetradecanoyl-phosphate (n-C14:1) | cytosol | - | k141_34_flag_1_multi_208_0000_len_261654_22 | -
Acyl-phosphate:glycerol-3-phosphate acyltransferase (C14:1) | Glycerol 3-phosphate + Tetradecanoyl-phosphate (n-C14:1) => 1-tetradec-7-enoyl-sn-glycerol 3-phosphate + H+ + Phosphate | cytosol | - | - | -
1-tetradec-7-enoyl-sn-glycerol 3-phosphate O-acyltransferase (n-C14:1) | 1-tetradec-7-enoyl-sn-glycerol 3-phosphate + Cis-tetradec-7-enoyl-[acyl-carrier protein] (n-C14:1) => Acyl carrier protein + 1,2-ditetradec-7-enoyl-sn-glycerol 3-phosphate | cytosol | 2.3.1.51 | k141_31_flag_1_multi_201_0000_len_189515_34 | -
CDP-diacylglycerol synthetase (n-C14:1) | CTP + H+ + 1,2-ditetradec-7-enoyl-sn-glycerol 3-phosphate => CDP-1,2-ditetradec-7-enoylglycerol + Diphosphate | cytosol | 2.7.7.41 | - | -
Phosphatidylglycerol synthase (n-C14:1) | CDP-1,2-ditetradec-7-enoylglycerol + Glycerol 3-phosphate => CMP + H+ + Phosphatidylglycerophosphate (ditetradec-7-enoyl, n-C14:1) | cytosol | - | k141_9_flag_0_multi_219_9628_len_70833_36 | -
Phosphatidylglycerol phosphate phosphatase (n-C14:1) | H2O + Phosphatidylglycerophosphate (ditetradec-7-enoyl, n-C14:1) => Phosphatidylglycerol (ditetradec-7-enoyl, n-C14:1) + Phosphate | cytosol | - | k141_30_flag_0_multi_214_9835_len_155476_139 or k141_33_flag_1_multi_202_0000_len_348664_251 | -
Phosphatidylserine syntase (n-C14:1) | CDP-1,2-ditetradec-7-enoylglycerol + L-Serine => CMP + H+ + Phosphatidylserine (ditetradec-7-enoyl, n-C14:1) | cytosol | - | - | -
Phosphatidylserine decarboxylase (n-C14:1) | H+ + Phosphatidylserine (ditetradec-7-enoyl, n-C14:1) => CO2 + Phosphatidylethanolamine (ditetradec-7-enoyl, n-C14:1) | cytosol | - | - | -
Phosphatidate phosphatase (n-C14:1) | H2O + 1,2-ditetradec-7-enoyl-sn-glycerol 3-phosphate => 1,2-Diacyl-sn-glycerol (ditetradec-7-enoyl, n-C14:1) + Phosphate | cytosol | - | k141_33_flag_1_multi_202_0000_len_348664_251 | -
Diacylglycerol kinase (n-C14:1) | 1,2-Diacyl-sn-glycerol (ditetradec-7-enoyl, n-C14:1) + ATP => ADP + H+ + 1,2-ditetradec-7-enoyl-sn-glycerol 3-phosphate | cytosol | - | k141_30_flag_0_multi_214_9835_len_155476_63 | -
Acyl-(acyl carrier protein):phosphate acyltransferase (C16:1) | H+ + Cis-hexadec-9-enoyl-[acyl-carrier protein] (n-C16:1) + Phosphate => Acyl carrier protein + Hexadecanoyl-phosphate (n-C16:1) | cytosol | - | k141_34_flag_1_multi_208_0000_len_261654_22 | -
Acyl-phosphate:glycerol-3-phosphate acyltransferase (C16:1) | Glycerol 3-phosphate + Hexadecanoyl-phosphate (n-C16:1) => 1-hexadec-9-enoyl-sn-glycerol 3-phosphate + H+ + Phosphate | cytosol | - | - | -
1-hexadec-7-enoyl-sn-glycerol 3-phosphate O-acyltransferase (n-C16:1) | 1-hexadec-9-enoyl-sn-glycerol 3-phosphate + Cis-hexadec-9-enoyl-[acyl-carrier protein] (n-C16:1) => Acyl carrier protein + 1,2-dihexadec-9-enoyl-sn-glycerol 3-phosphate | cytosol | 2.3.1.51 | k141_31_flag_1_multi_201_0000_len_189515_34 | -
CDP-diacylglycerol synthetase (n-C16:1) | CTP + H+ + 1,2-dihexadec-9-enoyl-sn-glycerol 3-phosphate => CDP-1,2-dihexadec-9-enoylglycerol + Diphosphate | cytosol | 2.7.7.41 | - | -
Phosphatidylglycerol synthase (n-C16:1) | CDP-1,2-dihexadec-9-enoylglycerol + Glycerol 3-phosphate => CMP + H+ + Phosphatidylglycerophosphate (dihexadec-9-enoyl, n-C16:1) | cytosol | 2.7.8.5 | k141_9_flag_0_multi_219_9628_len_70833_36 | -
Phosphatidylglycerol phosphate phosphatase (n-C16:1) | H2O + Phosphatidylglycerophosphate (dihexadec-9-enoyl, n-C16:1) => Phosphatidylglycerol (dihexadec-9-enoyl, n-C16:1) + Phosphate | cytosol | 3.1.3.27 | k141_30_flag_0_multi_214_9835_len_155476_139 or k141_33_flag_1_multi_202_0000_len_348664_251 | -
Phosphatidylserine syntase (n-C16:1) | CDP-1,2-dihexadec-9-enoylglycerol + L-Serine => CMP + H+ + Phosphatidylserine (dihexadec-9-enoyl, n-C16:1) | cytosol | 2.7.8.8 | - | -
Phosphatidylserine decarboxylase (n-C16:1) | H+ + Phosphatidylserine (dihexadec-9-enoyl, n-C16:1) => CO2 + Phosphatidylethanolamine (dihexadec-9enoyl, n-C16:1) | cytosol | 4.1.1.65 | - | -
Phosphatidate phosphatase (n-C16:1) | H2O + 1,2-dihexadec-9-enoyl-sn-glycerol 3-phosphate => 1,2-Diacyl-sn-glycerol (dihexadec-9-enoyl, n-C16:1) + Phosphate | cytosol | - | k141_33_flag_1_multi_202_0000_len_348664_251 | -
Diacylglycerol kinase (n-C16:1) | 1,2-Diacyl-sn-glycerol (dihexadec-9-enoyl, n-C16:1) + ATP => ADP + H+ + 1,2-dihexadec-9-enoyl-sn-glycerol 3-phosphate | cytosol | - | k141_30_flag_0_multi_214_9835_len_155476_63 | -
Glycerol 3 phosphate dehydrogenase  NAD | Dihydroxyacetone phosphate + H+ + NADH <=> Glycerol 3-phosphate + NAD+ | cytosol | 1.1.1.8, 1.1.1.94 | k141_18_flag_1_multi_184_8758_len_102384_49 | -
Glycerol-3-phosphate acyltransferase (C12:0) | Dodecanoyl-ACP (n-C12:0ACP) + Glycerol 3-phosphate => 1-dodecanoyl-sn-glycerol 3-phosphate + Acyl carrier protein | cytosol | 2.3.1.15 | k141_34_flag_1_multi_208_0000_len_261654_22 | -
Glycerol-3-phosphate acyltransferase (C14:1) | Glycerol 3-phosphate + Cis-tetradec-7-enoyl-[acyl-carrier protein] (n-C14:1) => 1-tetradec-7-enoyl-sn-glycerol 3-phosphate + Acyl carrier protein | cytosol | 2.3.1.15 | k141_34_flag_1_multi_208_0000_len_261654_22 | -
Glycerol-3-phosphate acyltransferase (C16:1) | Glycerol 3-phosphate + Cis-hexadec-9-enoyl-[acyl-carrier protein] (n-C16:1) => 1-hexadec-9-enoyl-sn-glycerol 3-phosphate + Acyl carrier protein | cytosol | 2.3.1.15 | k141_34_flag_1_multi_208_0000_len_261654_22 | -
Phosphatidylglycerol synthase (n-C14:0) | CDP-1,2-ditetradecanoylglycerol + Glycerol 3-phosphate => CMP + H+ + Phosphatidylglycerophosphate (ditetradecanoyl, n-C14:0) | cytosol | - | k141_9_flag_0_multi_219_9628_len_70833_36 | -
Phosphatidylglycerol phosphate phosphatase (n-C14:0) | H2O + Phosphatidylglycerophosphate (ditetradecanoyl, n-C14:0) => Phosphatidylglycerol (ditetradecanoyl, n-C14:0) + Phosphate | cytosol | - | k141_30_flag_0_multi_214_9835_len_155476_139 or k141_33_flag_1_multi_202_0000_len_348664_251 | -
Phosphatidylglycerol synthase (n-C16:0) | CDP-1,2-dihexadecanoylglycerol + Glycerol 3-phosphate => CMP + H+ + Phosphatidylglycerophosphate (dihexadecanoyl, n-C16:0) | cytosol | 2.7.8.5 | k141_9_flag_0_multi_219_9628_len_70833_36 | -
Phosphatidylglycerol phosphate phosphatase (n-C16:0) | H2O + Phosphatidylglycerophosphate (dihexadecanoyl, n-C16:0) => Phosphatidylglycerol (dihexadecanoyl, n-C16:0) + Phosphate | cytosol | 3.1.3.27 | k141_30_flag_0_multi_214_9835_len_155476_139 or k141_33_flag_1_multi_202_0000_len_348664_251 | -
Phosphatidylglycerol synthase (n-C18:0) | CDP-1,2-dioctadecanoylglycerol + Glycerol 3-phosphate => CMP + H+ + Phosphatidylglycerophosphate (dioctadecanoyl, n-C18:0) | cytosol | 2.7.8.5 | k141_9_flag_0_multi_219_9628_len_70833_36 | -
Phosphatidylglycerol phosphate phosphatase (n-C18:0) | H2O + Phosphatidylglycerophosphate (dioctadecanoyl, n-C18:0) => Phosphatidylglycerol (dioctadecanoyl, n-C18:0) + Phosphate | cytosol | 3.1.3.27 | k141_30_flag_0_multi_214_9835_len_155476_139 or k141_33_flag_1_multi_202_0000_len_348664_251 | -
Phosphatidylglycerol synthase (n-C18:1) | CDP-1,2-dioctadec-11-enoylglycerol + Glycerol 3-phosphate => CMP + H+ + Phosphatidylglycerophosphate (dioctadec-11-enoyl, n-C18:1) | cytosol | 2.7.8.5 | k141_9_flag_0_multi_219_9628_len_70833_36 | -
Phosphatidylglycerol phosphate phosphatase (n-C18:1) | H2O + Phosphatidylglycerophosphate (dioctadec-11-enoyl, n-C18:1) => Phosphatidylglycerol (dioctadec-11-enoyl, n-C18:1) + Phosphate | cytosol | 3.1.3.27 | k141_30_flag_0_multi_214_9835_len_155476_139 or k141_33_flag_1_multi_202_0000_len_348664_251 | -
Glycerophosphodiester phosphodiesterase (Glycerophosphoethanolamine) | Sn-Glycero-3-phosphoethanolamine + H2O => Ethanolamine + Glycerol 3-phosphate + H+ | cytosol | 3.1.4.2, 3.1.4.46 | - | -
Glycerophosphodiester phosphodiesterase (Glycerophosphoglycerol) | Glycerophosphoglycerol + H2O => Glycerol 3-phosphate + Glycerol + H+ | cytosol | 3.1.4.46 | - | -
Phosphatidylglycerol phosphate phosphatase (periplasm, n-C14:0) | H2O + Phosphatidylglycerophosphate (didodecanoyl, n-C12:0) => Phosphatidylglycerol (didodecanoyl, n-C12:0) + Phosphate | periplasm | 3.1.3.27 | k141_30_flag_0_multi_214_9835_len_155476_139 or k141_33_flag_1_multi_202_0000_len_348664_251 | -
Phospholipase A1 (phosphatidylglycerol, n-C12:0) (periplasm) | H2O + Phosphatidylglycerol (didodecanoyl, n-C12:0) => 2-Acyl-sn-glycero-3-phosphoglycerol (n-C12:0) + Dodecanoate (n-C12:0) + H+ | periplasm | - | k141_34_flag_1_multi_208_0000_len_261654_146 | -
Phospholipase A2 (phosphatidylglycerol, n-C12:0) (periplasm) | H2O + Phosphatidylglycerol (didodecanoyl, n-C12:0) => 1-Acyl-sn-glycero-3-phosphoglycerol (n-C12:0) + Dodecanoate (n-C12:0) + H+ | periplasm | - | k141_34_flag_1_multi_208_0000_len_261654_146 | -
Lysophospholipase L1 (2-acylglycerophosphoglycerol, n-C12:0) (periplasm) | 1-Acyl-sn-glycero-3-phosphoglycerol (n-C12:0) + H2O => Dodecanoate (n-C12:0) + Glycerophosphoglycerol + H+ | periplasm | - | k141_30_flag_0_multi_214_9835_len_155476_69 | -
Phosphatidylglycerol phosphate phosphatase (periplasm, n-C14:0) | H2O + Phosphatidylglycerophosphate (ditetradecanoyl, n-C14:0) => Phosphatidylglycerol (ditetradecanoyl, n-C14:0) + Phosphate | periplasm | - | k141_30_flag_0_multi_214_9835_len_155476_139 or k141_33_flag_1_multi_202_0000_len_348664_251 | -
Cardiolipin synthase (periplasmic, n-C14:0) | 2 Phosphatidylglycerol (ditetradecanoyl, n-C14:0) <=> Cardiolipin (tetratetradecanoyl, n-C14:0) + Glycerol | periplasm | - | k141_23_flag_0_multi_156_9736_len_70968_60 or k141_49_flag_1_multi_219_0000_len_118139_4 | -
Cardiolipin hydrolase (periplasm, n-C14:0) | Cardiolipin (tetratetradecanoyl, n-C14:0) + H2O => H+ + 1,2-ditetradecanoyl-sn-glycerol 3-phosphate + Phosphatidylglycerol (ditetradecanoyl, n-C14:0) | periplasm | - | - | -
Phosphatidate phosphatase (periplasmic, n-C14:0) | H2O + 1,2-ditetradecanoyl-sn-glycerol 3-phosphate => 1,2-Diacyl-sn-glycerol (ditetradecanoyl, n-C14:0) + Phosphate | periplasm | - | k141_33_flag_1_multi_202_0000_len_348664_251 | -
Phospholipase A1 (phosphatidylglycerol, n-C14:0) (periplasm) | H2O + Phosphatidylglycerol (ditetradecanoyl, n-C14:0) => 2-Acyl-sn-glycero-3-phosphoglycerol (n-C14:0) + H+ + Tetradecanoate (n-C14:0) | periplasm | - | k141_34_flag_1_multi_208_0000_len_261654_146 | -
Cardiolipin synthase (periplasmic, n-C16:0) | 2 Phosphatidylglycerol (dihexadecanoyl, n-C16:0) <=> Cardiolipin (tetrahexadecanoyl, n-C16:0) + Glycerol | periplasm | - | k141_23_flag_0_multi_156_9736_len_70968_60 or k141_49_flag_1_multi_219_0000_len_118139_4 | -
Cardiolipin hydrolase (periplasm, n-C16:0) | Cardiolipin (tetrahexadecanoyl, n-C16:0) + H2O => H+ + 1,2-dihexadecanoyl-sn-glycerol 3-phosphate + Phosphatidylglycerol (dihexadecanoyl, n-C16:0) | periplasm | - | - | -
Phosphatidate phosphatase (periplasmic, n-C16:0) | H2O + 1,2-dihexadecanoyl-sn-glycerol 3-phosphate => 1,2-Diacyl-sn-glycerol (dihexadecanoyl, n-C16:0) + Phosphate | periplasm | 3.1.3.4 | k141_33_flag_1_multi_202_0000_len_348664_251 | -
Phospholipase A1 (phosphatidylglycerol, n-C16:0) (periplasm) | H2O + Phosphatidylglycerol (dihexadecanoyl, n-C16:0) => 2-Acyl-sn-glycero-3-phosphoglycerol (n-C16:0) + H+ + Hexadecanoate (n-C16:0) | periplasm | - | k141_34_flag_1_multi_208_0000_len_261654_146 | -
Cardiolipin synthase (periplasmic, n-C18:0) | 2 Phosphatidylglycerol (dioctadecanoyl, n-C18:0) <=> Cardiolipin (tetraoctadecanoyl, n-C18:0) + Glycerol | periplasm | - | k141_23_flag_0_multi_156_9736_len_70968_60 or k141_49_flag_1_multi_219_0000_len_118139_4 | -
Cardiolipin hydrolase (periplasm, n-C18:0) | Cardiolipin (tetraoctadecanoyl, n-C18:0) + H2O => H+ + 1,2-dioctadecanoyl-sn-glycerol 3-phosphate + Phosphatidylglycerol (dioctadecanoyl, n-C18:0) | periplasm | - | - | -
Phosphatidate phosphatase (periplasmic, n-C18:0) | H2O + 1,2-dioctadecanoyl-sn-glycerol 3-phosphate => 1,2-Diacyl-sn-glycerol (dioctadecanoyl, n-C18:0) + Phosphate | periplasm | - | k141_33_flag_1_multi_202_0000_len_348664_251 | -
Phospholipase A1 (phosphatidylglycerol, n-C18:0) (periplasm) | H2O + Phosphatidylglycerol (dioctadecanoyl, n-C18:0) => 2-Acyl-sn-glycero-3-phosphoglycerol (n-C18:0) + H+ + Octadecanoate (n-C18:0) | periplasm | - | k141_34_flag_1_multi_208_0000_len_261654_146 | -
Cardiolipin synthase (periplasmic, n-C18:1) | 2 Phosphatidylglycerol (dioctadec-11-enoyl, n-C18:1) <=> Cardiolipin (tetraoctadec-11-enoyl, n-C18:1) + Glycerol | periplasm | - | k141_23_flag_0_multi_156_9736_len_70968_60 or k141_49_flag_1_multi_219_0000_len_118139_4 | -
Cardiolipin hydrolase (periplasm, n-C18:1) | Cardiolipin (tetraoctadec-11-enoyl, n-C18:1) + H2O => H+ + 1,2-dioctadec-11-enoyl-sn-glycerol 3-phosphate + Phosphatidylglycerol (dioctadec-11-enoyl, n-C18:1) | periplasm | - | - | -
Phosphatidate phosphatase (periplasmic, n-C18:1) | H2O + 1,2-dioctadec-11-enoyl-sn-glycerol 3-phosphate => 1,2-Diacyl-sn-glycerol (dioctadec-11-enoyl, n-C18:1) + Phosphate | periplasm | - | k141_33_flag_1_multi_202_0000_len_348664_251 | -
Phospholipase A1 (phosphatidylglycerol, n-C18:1) (periplasm) | H2O + Phosphatidylglycerol (dioctadec-11-enoyl, n-C18:1) => 2-Acyl-sn-glycero-3-phosphoglycerol (n-C18:1) + H+ + Octadecenoate (n-C18:1) | periplasm | - | k141_34_flag_1_multi_208_0000_len_261654_146 | -
Phosphatidylglycerol phosphate phosphatase (periplasm, n-C14:1) | H2O + Phosphatidylglycerophosphate (ditetradec-7-enoyl, n-C14:1) => Phosphatidylglycerol (ditetradec-7-enoyl, n-C14:1) + Phosphate | periplasm | - | k141_30_flag_0_multi_214_9835_len_155476_139 or k141_33_flag_1_multi_202_0000_len_348664_251 | -
Phospholipase A1 (phosphatidylglycerol, n-C14:1) (periplasm) | H2O + Phosphatidylglycerol (ditetradec-7-enoyl, n-C14:1) => 2-Acyl-sn-glycero-3-phosphoglycerol (n-C14:1) + H+ + Tetradecenoate (n-C14:1) | periplasm | - | k141_34_flag_1_multi_208_0000_len_261654_146 | -
Phospholipase A2 (phosphatidylglycerol, n-C14:1) (periplasm) | H2O + Phosphatidylglycerol (ditetradec-7-enoyl, n-C14:1) => 1-Acyl-sn-glycero-3-phosphoglycerol (n-C14:1) + H+ + Tetradecenoate (n-C14:1) | periplasm | - | k141_34_flag_1_multi_208_0000_len_261654_146 | -
Lysophospholipase L1 (2-acylglycerophosphoglycerol, n-C14:1) (periplasm) | 1-Acyl-sn-glycero-3-phosphoglycerol (n-C14:1) + H2O => Glycerophosphoglycerol + H+ + Tetradecenoate (n-C14:1) | periplasm | - | k141_30_flag_0_multi_214_9835_len_155476_69 | -
Phosphatidylglycerol phosphate phosphatase (periplasm, n-C16:0) | H2O + Phosphatidylglycerophosphate (dihexadecanoyl, n-C16:0) => Phosphatidylglycerol (dihexadecanoyl, n-C16:0) + Phosphate | periplasm | 3.1.3.27 | k141_30_flag_0_multi_214_9835_len_155476_139 or k141_33_flag_1_multi_202_0000_len_348664_251 | -
Phosphatidylglycerol phosphate phosphatase (periplasm, n-C16:1) | H2O + Phosphatidylglycerophosphate (dihexadec-9-enoyl, n-C16:1) => Phosphatidylglycerol (dihexadec-9-enoyl, n-C16:1) + Phosphate | periplasm | 3.1.3.27 | k141_30_flag_0_multi_214_9835_len_155476_139 or k141_33_flag_1_multi_202_0000_len_348664_251 | -
Phospholipase A1 (phosphatidylglycerol, n-C16:1) (periplasm) | H2O + Phosphatidylglycerol (dihexadec-9-enoyl, n-C16:1) => 2-Acyl-sn-glycero-3-phosphoglycerol (n-C16:1) + H+ + Hexadecenoate (n-C16:1) | periplasm | - | k141_34_flag_1_multi_208_0000_len_261654_146 | -
Phospholipase A2 (phosphatidylglycerol, n-C16:1) (periplasm) | H2O + Phosphatidylglycerol (dihexadec-9-enoyl, n-C16:1) => 1-Acyl-sn-glycero-3-phosphoglycerol (n-C16:1) + H+ + Hexadecenoate (n-C16:1) | periplasm | - | k141_34_flag_1_multi_208_0000_len_261654_146 | -
Lysophospholipase L1 (2-acylglycerophosphoglycerol, n-C16:1) (periplasm) | 1-Acyl-sn-glycero-3-phosphoglycerol (n-C16:1) + H2O => Glycerophosphoglycerol + H+ + Hexadecenoate (n-C16:1) | periplasm | - | k141_30_flag_0_multi_214_9835_len_155476_69 | -
Phosphatidylglycerol phosphate phosphatase (periplasm, n-C18:0) | H2O + Phosphatidylglycerophosphate (dioctadecanoyl, n-C18:0) => Phosphatidylglycerol (dioctadecanoyl, n-C18:0) + Phosphate | periplasm | 3.1.3.27 | k141_30_flag_0_multi_214_9835_len_155476_139 or k141_33_flag_1_multi_202_0000_len_348664_251 | -
Phosphatidylglycerol phosphate phosphatase (periplasm, n-C18:1) | H2O + Phosphatidylglycerophosphate (dioctadec-11-enoyl, n-C18:1) => Phosphatidylglycerol (dioctadec-11-enoyl, n-C18:1) + Phosphate | periplasm | 3.1.3.27 | k141_30_flag_0_multi_214_9835_len_155476_139 or k141_33_flag_1_multi_202_0000_len_348664_251 | -
Phospholipase A1 (phosphatidylethanolamine, n-C12:0) (periplasm) | H2O + Phosphatidylethanolamine (didodecanoyl, n-C12:0) => 2-Acyl-sn-glycero-3-phosphoethanolamine (n-C12:0) + Dodecanoate (n-C12:0) + H+ | periplasm | - | k141_34_flag_1_multi_208_0000_len_261654_146 | -
Phospholipase A1 (phosphatidylethanolamine, n-C14:0) (periplasm) | H2O + Phosphatidylethanolamine (ditetradecanoyl, n-C14:0) => 2-Acyl-sn-glycero-3-phosphoethanolamine (n-C14:0) + H+ + Tetradecanoate (n-C14:0) | periplasm | - | k141_34_flag_1_multi_208_0000_len_261654_146 | -
Phospholipase A1 (phosphatidylethanolamine, n-C14:1) (periplasm) | H2O + Phosphatidylethanolamine (ditetradec-7-enoyl, n-C14:1) => 2-Acyl-sn-glycero-3-phosphoethanolamine (n-C14:1) + H+ + Tetradecenoate (n-C14:1) | periplasm | - | k141_34_flag_1_multi_208_0000_len_261654_146 | -
Phospholipase A1 (phosphatidylethanolamine, n-C16:0) (periplasm) | H2O + Phosphatidylethanolamine (dihexadecanoyl, n-C16:0) => 2-Acyl-sn-glycero-3-phosphoethanolamine (n-C16:0) + H+ + Hexadecanoate (n-C16:0) | periplasm | 3.1.1.32 | k141_34_flag_1_multi_208_0000_len_261654_146 | -
Phospholipase A1 (phosphatidylethanolamine, n-C16:1) (periplasm) | H2O + Phosphatidylethanolamine (dihexadec-9enoyl, n-C16:1) => 2-Acyl-sn-glycero-3-phosphoethanolamine (n-C16:1) + H+ + Hexadecenoate (n-C16:1) | periplasm | - | k141_34_flag_1_multi_208_0000_len_261654_146 | -
Phospholipase A1 (phosphatidylethanolamine, n-C18:0) (periplasm) | H2O + Phosphatidylethanolamine (dioctadecanoyl, n-C18:0) => 2-Acyl-sn-glycero-3-phosphoethanolamine (n-C18:0) + H+ + Octadecanoate (n-C18:0) | periplasm | 3.1.1.32 | k141_34_flag_1_multi_208_0000_len_261654_146 | -
Phospholipase A1 (phosphatidylethanolamine, n-C18:1) (periplasm) | H2O + Phosphatidylethanolamine (dioctadec-11-enoyl, n-C18:1) => 2-Acyl-sn-glycero-3-phosphoethanolamine (n-C18:1) + H+ + Octadecenoate (n-C18:1) | periplasm | - | k141_34_flag_1_multi_208_0000_len_261654_146 | -
Phospholipase A2 (phosphatidate, n-C12:0) (periplasm) | H2O + 1,2-didodecanoyl-sn-glycerol 3-phosphate => 1-dodecanoyl-sn-glycerol 3-phosphate + Dodecanoate (n-C12:0) + H+ | periplasm | 3.1.1.4 | k141_34_flag_1_multi_208_0000_len_261654_146 | -
Lysophospholipase L1 (2-acylglycerophosphotidate, n-C12:0) (periplasm) | 1-dodecanoyl-sn-glycerol 3-phosphate + H2O => Dodecanoate (n-C12:0) + Glycerol 3-phosphate + H+ | periplasm | 3.1.1.5 | k141_30_flag_0_multi_214_9835_len_155476_69 | -
Phospholipase A2 (phosphatidate, n-C14:1) (periplasm) | H2O + 1,2-ditetradec-7-enoyl-sn-glycerol 3-phosphate => 1-tetradec-7-enoyl-sn-glycerol 3-phosphate + H+ + Tetradecenoate (n-C14:1) | periplasm | 3.1.1.4 | k141_34_flag_1_multi_208_0000_len_261654_146 | -
Lysophospholipase L1 (2-acylglycerophosphotidate, n-C14:1) (periplasm) | 1-tetradec-7-enoyl-sn-glycerol 3-phosphate + H2O => Glycerol 3-phosphate + H+ + Tetradecenoate (n-C14:1) | periplasm | 3.1.1.5 | k141_30_flag_0_multi_214_9835_len_155476_69 | -
Phospholipase A2 (phosphatidate, n-C16:1) (periplasm) | H2O + 1,2-dihexadec-9-enoyl-sn-glycerol 3-phosphate => 1-hexadec-9-enoyl-sn-glycerol 3-phosphate + H+ + Hexadecenoate (n-C16:1) | periplasm | - | k141_34_flag_1_multi_208_0000_len_261654_146 | -
Lysophospholipase L1 (2-acylglycerophosphotidate, n-C16:1) (periplasm) | 1-hexadec-9-enoyl-sn-glycerol 3-phosphate + H2O => Glycerol 3-phosphate + H+ + Hexadecenoate (n-C16:1) | periplasm | - | k141_30_flag_0_multi_214_9835_len_155476_69 | -
Phospholipase A2 (phosphatidylethanolamine, n-C12:0) (periplasm) | H2O + Phosphatidylethanolamine (didodecanoyl, n-C12:0) => 1-Acyl-sn-glycero-3-phosphoethanolamine (n-C12:0) + Dodecanoate (n-C12:0) + H+ | periplasm | - | k141_34_flag_1_multi_208_0000_len_261654_146 | -
Lysophospholipase L1 (2-acylglycerophosphoethanolamine, n-C12:0) (periplasm) | 1-Acyl-sn-glycero-3-phosphoethanolamine (n-C12:0) + H2O => Dodecanoate (n-C12:0) + Sn-Glycero-3-phosphoethanolamine + H+ | periplasm | - | k141_30_flag_0_multi_214_9835_len_155476_69 | -
Phospholipase A2 (phosphatidylethanolamine, n-C14:1) (periplasm) | H2O + Phosphatidylethanolamine (ditetradec-7-enoyl, n-C14:1) => 1-Acyl-sn-glycero-3-phosphoethanolamine (n-C14:1) + H+ + Tetradecenoate (n-C14:1) | periplasm | - | k141_34_flag_1_multi_208_0000_len_261654_146 | -
Lysophospholipase L1 (2-acylglycerophosphoethanolamine, n-C14:1) (periplasm) | 1-Acyl-sn-glycero-3-phosphoethanolamine (n-C14:1) + H2O => Sn-Glycero-3-phosphoethanolamine + H+ + Tetradecenoate (n-C14:1) | periplasm | - | k141_30_flag_0_multi_214_9835_len_155476_69 | -
Phospholipase A2 (phosphatidylethanolamine, n-C16:1) (periplasm) | H2O + Phosphatidylethanolamine (dihexadec-9enoyl, n-C16:1) => 1-Acyl-sn-glycero-3-phosphoethanolamine (n-C16:1) + H+ + Hexadecenoate (n-C16:1) | periplasm | - | k141_34_flag_1_multi_208_0000_len_261654_146 | -
Lysophospholipase L1 (2-acylglycerophosphoethanolamine, n-C16:1) (periplasm) | 1-Acyl-sn-glycero-3-phosphoethanolamine (n-C16:1) + H2O => Sn-Glycero-3-phosphoethanolamine + H+ + Hexadecenoate (n-C16:1) | periplasm | - | k141_30_flag_0_multi_214_9835_len_155476_69 | -
Diacylglycerol kinase (n-C14:0) | 1,2-Diacyl-sn-glycerol (ditetradecanoyl, n-C14:0) + ATP => ADP + H+ + 1,2-ditetradecanoyl-sn-glycerol 3-phosphate | cytosol | - | k141_30_flag_0_multi_214_9835_len_155476_63 | -
CDP-diacylglycerol synthetase (n-C14:0) | CTP + H+ + 1,2-ditetradecanoyl-sn-glycerol 3-phosphate => CDP-1,2-ditetradecanoylglycerol + Diphosphate | cytosol | 2.7.7.41 | - | -
Phosphatidate phosphatase (n-C14:0) | H2O + 1,2-ditetradecanoyl-sn-glycerol 3-phosphate => 1,2-Diacyl-sn-glycerol (ditetradecanoyl, n-C14:0) + Phosphate | cytosol | - | k141_33_flag_1_multi_202_0000_len_348664_251 | -
Diacylglycerol kinase (n-C16:0) | 1,2-Diacyl-sn-glycerol (dihexadecanoyl, n-C16:0) + ATP => ADP + H+ + 1,2-dihexadecanoyl-sn-glycerol 3-phosphate | cytosol | 2.7.1.107 | k141_30_flag_0_multi_214_9835_len_155476_63 | -
CDP-diacylglycerol synthetase (n-C16:0) | CTP + H+ + 1,2-dihexadecanoyl-sn-glycerol 3-phosphate => CDP-1,2-dihexadecanoylglycerol + Diphosphate | cytosol | 2.7.7.41 | - | -
Phosphatidate phosphatase (n-C16:0) | H2O + 1,2-dihexadecanoyl-sn-glycerol 3-phosphate => 1,2-Diacyl-sn-glycerol (dihexadecanoyl, n-C16:0) + Phosphate | cytosol | 3.1.3.4 | k141_33_flag_1_multi_202_0000_len_348664_251 | -
Diacylglycerol kinase (n-C18:0) | 1,2-Diacyl-sn-glycerol (dioctadecanoyl, n-C18:0) + ATP => ADP + H+ + 1,2-dioctadecanoyl-sn-glycerol 3-phosphate | cytosol | - | k141_30_flag_0_multi_214_9835_len_155476_63 | -
CDP-diacylglycerol synthetase (n-C18:0) | CTP + H+ + 1,2-dioctadecanoyl-sn-glycerol 3-phosphate => CDP-1,2-dioctadecanoylglycerol + Diphosphate | cytosol | 2.7.7.41 | - | -
Phosphatidate phosphatase (n-C18:0) | H2O + 1,2-dioctadecanoyl-sn-glycerol 3-phosphate => 1,2-Diacyl-sn-glycerol (dioctadecanoyl, n-C18:0) + Phosphate | cytosol | - | k141_33_flag_1_multi_202_0000_len_348664_251 | -
Diacylglycerol kinase (n-C18:1) | 1,2-Diacyl-sn-glycerol (dioctadec-11-enoyl, n-C18:1) + ATP => ADP + H+ + 1,2-dioctadec-11-enoyl-sn-glycerol 3-phosphate | cytosol | - | k141_30_flag_0_multi_214_9835_len_155476_63 | -
CDP-diacylglycerol synthetase (n-C18:1) | CTP + H+ + 1,2-dioctadec-11-enoyl-sn-glycerol 3-phosphate => CDP-1,2-dioctadec-11-enoylglycerol + Diphosphate | cytosol | 2.7.7.41 | - | -
Phosphatidate phosphatase (n-C18:1) | H2O + 1,2-dioctadec-11-enoyl-sn-glycerol 3-phosphate => 1,2-Diacyl-sn-glycerol (dioctadec-11-enoyl, n-C18:1) + Phosphate | cytosol | - | k141_33_flag_1_multi_202_0000_len_348664_251 | -